One subsystem of Pseudomonas_SEED_model (Devlin-Moyer/macaw), a genome-scale metabolic model of Pseudomonas putida KT2440: 13 reactions and 2 genes.
The model file names no subsystems; reactions are grouped by the subsystem or pathway that their identifiers have in BiGG, VMH, KEGG or MetaCyc, so a group may be only a fragment of its pathway.

1. rxn11726, EC 3.1.2.-
   H2O + (7Z,10Z,13Z,16Z)-Docosatetraenoyl-CoA <-> CoA + 2 H+ + Adrenic acid  (cytosol_0)
   Genes: PP_1617

2. rxn07741, EC 4.2.1.-
   (6Z,9Z,12Z,15Z,18Z)-3-Hydroxytetracosapenta-6,9,12,15,18-enoyl-CoA <-> H2O + (2E,6Z,9Z,12Z,15Z,18Z)-Tetracosahexa-2,6,9,12,15,18-enoyl-CoA  (cytosol_0)
   Genes: PP_3358

3. rxn11723, EC 3.1.2.-
   H2O + Nervonoyl-CoA <-> CoA + 2 H+ + Nervonic acid  (cytosol_0)
   Genes: PP_1617

4. enoyl-coa hydratase (c18:0), EC 4.2.1.-
   3-Hydroxystearoyl-CoA <-> H2O + (2E)-Octadecenoyl-CoA  (cytosol_0)
   Genes: PP_3358

5. rxn11724, EC 3.1.2.-
   H2O + (7Z,10Z,13Z,16Z,19Z)-Docosapentaenoyl-CoA <-> CoA + 2 H+ + Docosapentaenoic acid  (cytosol_0)
   Genes: PP_1617

6. rxn11721, EC 3.1.2.-
   H2O + Icosenoyl-CoA <-> CoA + 2 H+ + Icosenoic acid  (cytosol_0)
   Genes: PP_1617

7. rxn11719, EC 3.1.2.-
   H2O + Behenoyl-CoA <-> CoA + H+ + Docosanoate  (cytosol_0)
   Genes: PP_1617

8. rxn11722, EC 3.1.2.-
   H2O + Docosenoyl-CoA <-> CoA + 2 H+ + Erucic acid  (cytosol_0)
   Genes: PP_1617

9. rxn11801, EC 3.1.2.-
   H2O + (13Z,16Z)-Docosadi-13,16-enoyl-CoA <-> CoA + 2 H+ + 13,16-Docosadienoic acid  (cytosol_0)
   Genes: PP_1617

10. rxn11727, EC 3.1.2.-
   H2O + (11Z,14Z,17Z)-Icosatrienoyl-CoA <-> CoA + 2 H+ + ETA  (cytosol_0)
   Genes: PP_1617

11. rxn11720, EC 3.1.2.-
   H2O + Lignoceroyl-CoA <-> CoA + 2 H+ + tetracosanoate  (cytosol_0)
   Genes: PP_1617

12. rxn07725, EC 4.2.1.-
   (6Z,9Z,12Z,15Z,18Z,21Z)-3-Hydroxytetracosahexa-6,9,12,15,18,21- enoyl-CoA <-> H2O + (2E,6Z,9Z,12Z,15Z,18Z,21Z)-Tetracosahepta-2,6,9,12,15,18,21-enoyl- CoA  (cytosol_0)
   Genes: PP_3358

13. rxn11725, EC 3.1.2.-
   H2O + (11Z,14Z)-Icosadienoyl-CoA <-> CoA + 2 H+ + Icosadienoic acid  (cytosol_0)
   Genes: PP_1617

Subsystem: Biosynthesis of unsaturated fatty acids